Cardiolipin Biosynthesis CL(i-12:0/a-17:0/i-17:0/i-20:0) (SMP0050303, PW051211)

Organism: Homo sapiens
Category: Disease

Description:
Cardiolipin (CL) is an important component of the inner mitochondrial membrane where it constitutes about 20% of the total lipid composition. It is essential for the optimal function of numerous enzymes that are involved in mitochondrial energy metabolism. (Wikipedia) Cardiolipin biosynthesis occurs mainly in the mitochondria, but there also exists an alternative synthesis route for CDP-diacylglycerol that takes place in the endoplasmic reticulum. This second route may supplement this pathway. All membrane-localized enzymes are coloured dark green in the image. First, dihydroxyacetone phosphate (or glycerone phosphate) from glycolysis is used by the cytosolic enzyme glycerol-3-phosphate dehydrogenase [NAD(+)] to synthesize sn-glycerol 3-phosphate. Second, the mitochondrial outer membrane enzyme glycerol-3-phosphate acyltransferase esterifies an acyl-group to the sn-1 position of sn-glycerol 3-phosphate to form 1-acyl-sn-glycerol 3-phosphate (lysophosphatidic acid or LPA). Third, the enzyme 1-acyl-sn-glycerol-3-phosphate acyltransferase converts LPA into phosphatidic acid (PA or 1,2-diacyl-sn-glycerol 3-phosphate) by esterifying an acyl-group to the sn-2 position of the glycerol backbone. PA is then transferred to the inner mitochondrial membrane to continue cardiolipin synthesis. Fourth, magnesium-dependent phosphatidate cytidylyltransferase catalyzes the conversion of PA into CDP-diacylglycerol. Fifth, CDP-diacylglycerol--glycerol-3-phosphate 3-phosphatidyltransferase synthesizes phosphatidylglycerophosphate (PGP). Sixth, phosphatidylglycerophosphatase and protein-tyrosine phosphatase dephosphorylates PGP to form phosphatidylglycerol (PG). Last, cardiolipin synthase catalyzes the synthesis of cardiolipin by transferring a phosphatidyl group from a second CDP-diacylglycerol to PG. It requires a divalent metal cation cofactor. Newly synthesized cardiolipins undergo remodeling, a process carried out by the enzyme tafazzin. A mutated tafazzin gene disrupts this post-synthetic remodeling and causes Barth syndrome (BTHS), an X-linked human disease (PMID: 16973164). BTHS patients seem to lack acyl specificity and consequently, many potential cardiolipin species can exist (PMID: 16226238).

Reactions and transport:
1. NADH + Dihydroxyacetone phosphate + Hydrogen Ion => NAD + Glycerol 3-phosphate; enzyme: Glycerol-3-phosphate dehydrogenase [NAD(+)], cytoplasmic (GPD1)
2. Isododecanoyl-CoA + Glycerol 3-phosphate => Coenzyme A + LPA(i-12:0/0:0); enzyme: Glycerol-3-phosphate acyltransferase 1, mitochondrial (GPAM)
3. LPA(i-12:0/0:0) + Anteisoheptadecanoyl-CoA => Coenzyme A + PA(i-12:0/a-17:0); enzyme: 1-acyl-sn-glycerol-3-phosphate acyltransferase epsilon (AGPAT5)
4. Cytidine triphosphate + PA(i-12:0/a-17:0) => CDP-DG(i-12:0/a-17:0) + Pyrophosphate; enzyme: Phosphatidate cytidylyltransferase 2 (CDS2); EC 2.7.7.41
5. CDP-DG(i-12:0/a-17:0) + Glycerol 3-phosphate => Cytidine monophosphate + PGP(i-12:0/a-17:0); enzyme: CDP-diacylglycerol--glycerol-3-phosphate 3-phosphatidyltransferase, mitochondrial (PGS1); EC 2.7.8.5
6. Water + PGP(i-12:0/a-17:0) => Phosphate + PG(i-12:0/a-17:0); enzyme: Phosphatidylglycerophosphatase and protein-tyrosine phosphatase 1 (PTPMT1)
7. CDP-DG(i-17:0/i-20:0) + PG(i-12:0/a-17:0) => Cytidine monophosphate + CL(i-12:0/a-17:0/i-17:0/i-20:0); enzyme: Cardiolipin synthase (CRLS1)

Linked pathways:
Glycolysis via Dihydroxyacetone phosphate

Proteins:
Phosphatidate cytidylyltransferase 2 (CDS2, O95674); Cardiolipin synthase (CRLS1, Q9UJA2); CDP-diacylglycerol--glycerol-3-phosphate 3-phosphatidyltransferase, mitochondrial (PGS1, Q32NB8); Glycerol-3-phosphate acyltransferase 1, mitochondrial (GPAM, Q9HCL2); Glycerol-3-phosphate dehydrogenase [NAD(+)], cytoplasmic (GPD1, P21695); Phosphatidylglycerophosphatase and protein-tyrosine phosphatase 1 (PTPMT1, Q8WUK0); 1-acyl-sn-glycerol-3-phosphate acyltransferase epsilon (AGPAT5, Q9NUQ2)

Metabolites:
Anteisoheptadecanoyl-CoA; CDP-DG(i-12:0/a-17:0); CDP-DG(i-17:0/i-20:0); CL(i-12:0/a-17:0/i-17:0/i-20:0); Coenzyme A; Cytidine monophosphate; Cytidine triphosphate; Dihydroxyacetone phosphate; Glycerol 3-phosphate; Hydrogen Ion; Isododecanoyl-CoA; LPA(i-12:0/0:0); NAD; NADH; PA(i-12:0/a-17:0); PG(i-12:0/a-17:0); PGP(i-12:0/a-17:0); Phosphate; Pyrophosphate; Water

References:
PMID 16678169, PMID 21173190, PMID 22409430, PMID 18238778, PMID 16460752, PMID 24549054, PMID 7772607, PMID 14702039, PMID 17974005